poly(glycerol phosphate) wall teichoic acid biosynthesis in Mitsuokella multacida DSM 20544
Subsystem of Generated by homology with MetaCyc database (JunGeng/Microbiota-D3), a genome-scale metabolic model of Mitsuokella multacida DSM 20544. It holds 4 reactions and 6 genes.

- ditrans,octacis-undecaprenyldiphospho-[(N-acetyl-beta-D-glucosaminyl)-(1,4)-]-N-acetyl-alpha-D-muramoyl-L-alanyl-gamma-D-glutamyl-meso-2,6-diaminopimeloyl-D-alanyl-D-alanine + D-Alanyl-alanyl-poly(glycerolphosphate) + H2O => di-trans,octa-cis-undecaprenyl phosphate + Gro-P-Teichoic-peptidoglycan + 2 H+ + di-trans,octa-cis-undecaprenyl diphosphate in the system. polyisoprenyl-major teichoic acid--peptidoglycan teichoic acid transferase, encoded by MITSMUL_RS04765 or MITSMUL_RS10690 or MITSMUL_RS05470.
- di-trans,octa-cis-undecaprenyl phosphate + UDP-N-acetyl-alpha-D-glucosamine => N-acetyl-alpha-D-glucosaminyldiphospho-ditrans,octacis-undecaprenol + UMP in the system. undecaprenyl-phosphate N-acetylglucosaminyl 1-phosphate transferase;UDP-N-acetylglucosaminemdashundecaprenyl-phosphate N-acetylglucosaminephosphotransferase (EC 2.7.8.33), encoded by MITSMUL_RS06305.
- N-acetyl-alpha-D-glucosaminyldiphospho-ditrans,octacis-undecaprenol + UDP-N-acetyl-alpha-D-mannosamine => ManNAc-GlcNAc-PP-undecaprenol + H+ + UDP in the system. N-acetylglucosaminyldiphosphoundecaprenol N-acetyl-beta-D-mannosaminyltransferase;UDP-N-acetylmannosamine transferase (EC 2.4.1.187), encoded by MITSMUL_RS03150.
- UDP-N-acetyl-alpha-D-glucosamine <=> UDP-N-acetyl-alpha-D-mannosamine in the system. UDP-N-acetylglucosamine 2-epimerase;UDP-N-acetyl glucosamine 2-epimerase (EC 5.1.3.14), encoded by wecB.

Genes: MITSMUL_RS06305, MITSMUL_RS04765, MITSMUL_RS10690, MITSMUL_RS05470, wecB, MITSMUL_RS03150